FuL2_transposed_filled_constrained (YahyaFarooqi/AntiGEM): Transport, extracellular
Organism: Bacillus subtilis subsp. subtilis str. 168
9 reactions and 4 genes.
The model file names no subsystems; reactions are grouped by the subsystem or pathway that their identifiers have in BiGG, VMH, KEGG or MetaCyc, so a group may be only a fragment of its pathway.

reaction | equation | compartment | EC | gene rule | PMID
Acetate reversible transport via proton symport | Acetate [cytosol] + H+ [cytosol] -> Acetate [extracellular space] + H+ [extracellular space] | several | - | - | -
CO2 transporter via diffusion | CO2 [cytosol] -> CO2 [extracellular space] | several | - | - | -
Glycine reversible transport via proton symport | Glycine [extracellular space] + H+ [extracellular space] -> Glycine [cytosol] + H+ [cytosol] | several | - | - | - Closed in the default model.
H2O transport via diffusion | H2O [cytosol] -> H2O [extracellular space] | several | - | - | -
Glycolate transport via proton symport, reversible | Glycolate [cytosol] + H+ [cytosol] -> Glycolate [extracellular space] + H+ [extracellular space] | several | - | lctP [BSU03060] or lutP [BSU34190] | -
O2 transport  diffusion | O2 [extracellular space] -> O2 [cytosol] | several | - | - | -
Ammonia reversible transport | Ammonium [extracellular space] <-> Ammonium [cytosol] | several | - | amtB [BSU36510] | -
Phosphate reversible transport via symport | H+ [extracellular space] + Phosphate [extracellular space] -> H+ [cytosol] + Phosphate [cytosol] | several | - | pitB [BSU12840] | -
Urea transport via facilitate diffusion | Urea [extracellular space] -> Urea [cytosol] | several | - | - | - Closed in the default model.

Genes: lctP, lutP, amtB, pitB